One subsystem of Clostridium acetobutylicum ATCC 824 (ModelSEED/ProjectNotebooks), a genome-scale metabolic model of Clostridium acetobutylicum ATCC 824: 12 reactions and 17 genes.
The model file names no subsystems; reactions are grouped by the subsystem or pathway that their identifiers have in BiGG, VMH, KEGG or MetaCyc, so a group may be only a fragment of its pathway.

1. D-Ribose 1,5-phosphomutase, EC 5.4.2.2, 5.4.2.7
   Ribose 1-phosphate <-> ribose-5-phosphate  (cytosol)
   Genes: peg_2213

2. ATP:D-ribose-5-phosphate pyrophosphotransferase, EC 2.7.6.1
   ribose-5-phosphate + ATP <-> PRPP + AMP  (cytosol)
   Genes: peg_3346 or peg_984

3. D-Ribose-5-phosphate ketol-isomerase, EC 5.3.1.6
   ribose-5-phosphate <-> D-Ribulose5-phosphate  (cytosol)
   Genes: peg_891 or peg_3012 or peg_1588

4. D-arabino-3-Hexulose 6-phosphate formaldehyde-lyase, EC 4.1.2.43
   Formaldehyde + D-Ribulose5-phosphate <-> D-arabino-6-Phospho-hex-3-ulose  (cytosol)
   Genes: peg_565

5. D-Ribulose-5-phosphate 3-epimerase, EC 5.1.3.1
   D-Ribulose5-phosphate <-> D-Xylulose5-phosphate  (cytosol)
   Genes: peg_1885

6. Sedoheptulose-7-phosphate:D-glyceraldehyde-3-phosphate, EC 2.2.1.1
   Glyceraldehyde3-phosphate + Sedoheptulose7-phosphate <-> ribose-5-phosphate + D-Xylulose5-phosphate  (cytosol)
   Genes: peg_1109 or peg_1505

7. D-Xylulose 5-phosphate D-glyceraldehyde-3-phosphate-lyase, EC 4.1.2.22, 4.1.2.9
   Phosphate + H+ + D-Xylulose5-phosphate -> H2O + Acetylphosphate + Glyceraldehyde3-phosphate  (cytosol)
   Genes: peg_1500

8. 2-Deoxy-D-ribose-5-phosphate acetaldehyde-lyase, EC 4.1.2.4
   deoxyribose-5-phosphate <-> Glyceraldehyde3-phosphate + Acetaldehyde  (cytosol)
   Genes: peg_1701

9. 2-dehydro-3-deoxy-D-gluconate-6-phosphate, EC 4.1.2.-, 4.1.2.14
   2-Keto-3-deoxy-6-phosphogluconate <-> Pyruvate + Glyceraldehyde3-phosphate  (cytosol)
   Genes: peg_3104 or peg_563

10. Sedoheptulose-7-phosphate:D-glyceraldehyde-3-phosphate, EC 2.2.1.2
   Glyceraldehyde3-phosphate + Sedoheptulose7-phosphate <-> D-fructose-6-phosphate + D-Erythrose4-phosphate  (cytosol)
   Genes: peg_1504

11. 2-Deoxy-D-ribose 1-phosphate 1,5-phosphomutase, EC 5.4.2.7
   deoxyribose-1-phosphate <-> deoxyribose-5-phosphate  (cytosol)
   Genes: peg_2213

12. ATP:2-dehydro-3-deoxy-D-gluconate 6-phosphotransferase, EC 2.7.1.178, 2.7.1.45
   2-keto-3-deoxygluconate + ATP <-> 2-Keto-3-deoxy-6-phosphogluconate + ADP  (cytosol)
   Genes: peg_564 or peg_2820

Genes: peg_1701, peg_3346, peg_984, peg_891, peg_3012, peg_1588, peg_2213, peg_1109, peg_1505, peg_565, peg_3104, peg_563, peg_564, peg_2820, peg_1885, peg_1504, peg_1500

Subsystem: Pentose phosphate pathway